One subsystem of output_orthofinder_from_creinhardtii (svooss/iSO1949_N_oceanica-GEM), a genome-scale metabolic model of Chlamydomonas reinhardtii: 18 reactions and 16 genes.

- 2-Dehydropantoate ⇌ 3-Methyl-2-oxobutanoate + Formaldehyde in the cytosol. 2-dehydropantoate formaldehyde-lyase (3-methyl-2-oxobutanoate-forming) (EC 2.1.2.11, 4.1.2.12), encoded by Cre12.g508550.t1.1.
- CoA + Apo-[acyl-carrier-protein] ⇌ Adenosine 3',5'-bisphosphate + acyl carrier protein in the cytosol. CoA:apo-[acyl-carrier-protein] pantetheinephosphotransferase, cytosol (EC 2.7.8.7), encoded by (Cre01.g018500.t1.1 or Cre07.g323750.t1.1) and Cre13.g577100.t1.2.
- CoA + Apo-[acyl-carrier-protein] ⇌ Adenosine 3',5'-bisphosphate + acyl carrier protein in the chloroplast. CoA:apo-[acyl-carrier-protein] pantetheinephosphotransferase, chloroplast (EC 2.7.8.7), encoded by (Cre01.g018500.t1.1 or Cre07.g323750.t1.1) and Cre13.g577100.t1.2.
- CoA + Apo-[acyl-carrier-protein] ⇌ Adenosine 3',5'-bisphosphate + acyl carrier protein in the mitochondria. CoA:apo-[acyl-carrier-protein] pantetheinephosphotransferase, mitochondria, encoded by (Cre01.g018500.t1.1 or Cre07.g323750.t1.1) and Cre13.g577100.t1.2.
- ATP + N-((R)-pantothenoyl)-L-cysteine → ADP + N-((R)-4-Phosphopantothenoyl)-L-cysteine + H+ in the cytosol. ATP:pantothenoyl-L-cysteine 4'-phosphotransferase (EC 2.7.1.33), encoded by Cre13.g572500.t1.2 or Cre13.g591400.t1.1.
- N-((R)-4-Phosphopantothenoyl)-L-cysteine + H+ → Pantetheine 4'-phosphate + CO2 in the cytosol. L-cysteine carboxy-lyase, encoded by Cre10.g423450.t1.2.
- ATP + Pantetheine 4'-phosphate + 2 H+ ⇌ Diphosphate + Dephospho-CoA in the cytosol. ATP:pantetheine-4'-phosphate adenylyltransferase (EC 2.7.7.3), encoded by Cre13.g590550.t1.1.
- ATP + Dephospho-CoA → ADP + CoA + H+ in the cytosol. ATP:dephospho-CoA 3'-phosphotransferase, encoded by Cre10.g436150.t1.1 or Cre13.g586250.t1.2.
- ATP + Pantetheine → ADP + Pantetheine 4'-phosphate + H+ in the cytosol. ATP:pantetheine 4'-phosphotransferase (EC 2.7.1.33, 2.7.1.34), encoded by Cre13.g572500.t1.2 or Cre13.g591400.t1.1.
- ATP + (R)-Pantothenate → ADP + D-4'-Phosphopantothenate + H+ in the cytosol. ATP:pantothenate 4'-phosphotransferase, encoded by Cre13.g572500.t1.2 or Cre13.g591400.t1.1.
- ATP + D-4'-Phosphopantothenate + L-Cysteine → AMP + Diphosphate + N-((R)-4-Phosphopantothenoyl)-L-cysteine + H+ in the cytosol. 4'-Phosphopantothenate:L-cysteine ligase, encoded by Cre01.g048050.t1.2.
- CTP + D-4'-Phosphopantothenate + L-Cysteine → CMP + Diphosphate + N-((R)-4-Phosphopantothenoyl)-L-cysteine + H+ in the cytosol. 4'-Phosphopantothenate:L-cysteine ligase (CTP), encoded by Cre01.g048050.t1.2.
- (S)-2-Acetolactate + NADPH + H+ → (R)-2,3-Dihydroxy-3-methylbutanoate + NADP+ in the chloroplast. 2,3-Dihydroxy-3-methylbutanoate:NADP+ oxidoreductase (isomerizing), chloroplast, encoded by Cre10.g434750.t1.2.
- (S)-2-Acetolactate + NADPH + H+ → (R)-2,3-Dihydroxy-3-methylbutanoate + NADP+ in the mitochondria. 2,3-Dihydroxy-3-methylbutanoate:NADP+ oxidoreductase (isomerizing), mitochondria, encoded by Cre10.g434750.t1.2.
- (R)-2,3-Dihydroxy-3-methylbutanoate → 3-Methyl-2-oxobutanoate + H2O in the mitochondria. 2,3-Dihydroxy-3-methylbutanoate hydro-lyase, encoded by Cre03.g206600.t1.2.
- 3-Methyl-2-oxobutanoate + L-Glutamate ⇌ L-Valine + 2-Oxoglutarate in the mitochondria. branched-chain-amino-acid transaminase, valine forming, mitochondria, encoded by Cre10.g458050.t1.2 or Cre05.g245900.t1.2.
- 5,10-Methylenetetrahydrofolate + 3-Methyl-2-oxobutanoate + H2O → 5,6,7,8-Tetrahydrofolate + 2-Dehydropantoate in the mitochondria. 5,10-Methylenetetrahydrofolate:3-methyl-2-oxobutanoate hydroxymethyltransferase (EC 2.1.2.11), encoded by Cre12.g508550.t1.1.
- ATP + (R)-Pantoate + beta-Alanine → AMP + Diphosphate + (R)-Pantothenate + 3 H+ in the mitochondria. Pantoate:beta-alanine ligase (AMP-forming) (EC 6.3.2.1), encoded by Cre02.g090150.t1.2.

Subsystem: Pantothenate and CoA biosynthesis